1261069.4 (emmamglass/bacterialvaginosis_interactions): Selenocompound metabolism
Organism: Gardnerella vaginalis JCP8481A
4 reactions and 11 genes.
The model file names no subsystems; reactions are grouped by the subsystem or pathway that their identifiers have in BiGG, VMH, KEGG or MetaCyc, so a group may be only a fragment of its pathway.
Gene identifiers with a prefix, such as myv:G155_14230, appear to be sequence matches in KEGG and can belong to other species.

reaction | equation | compartment | EC | gene rule | PMID
rxn32752_c: Hydrogen selenide:NADP+ oxidoreductase | Selenite + 3 NADPH + 4 H+ ⇌ Selenide + 3 H2O + 3 NADP | cytosol | 1.8.1.-, 1.8.1.9 | myv:G155_14230 or tmar:MARIT_0467 or bpf:BpOF4_05340 or gva:HMPREF0424_0054 | -
rxn16213_c: methaneselenol:NADP+ oxidoreductase | Methylselenic acid + 2 NADPH + 3 H+ ⇌ Methaneselenol + 2 H2O + 2 NADP | cytosol | 1.8.1.9 | myv:G155_14230 or tmar:MARIT_0467 or bpf:BpOF4_05340 or gva:HMPREF0424_0054 | -
rxn23129_c: ATP:selenate adenylyltransferase | Selenate + ATP ⇌ PPi + Adenylylselenate | cytosol | 2.7.7.4 | abq:ABAZ39_06030 or gak:X907_0578 or azt:TSH58p_03810 or rpe:RPE_1761 or pmob:HG718_01310 | -
rxn16206_c: 5-methyltetrahydropteroyltri-L-glutamate:L-selenohomocysteine Se-methyltransferase | 5-Methyltetrahydropteroyltri-L-glutamate + Selenohomocysteine ⇌ Tetrahydropteroyltri-L-glutamate + Selenomethionine | cytosol | 2.1.1.13, 2.1.1.14 | daa:AKL17_2636 or gva:HMPREF0424_0934 | -

Genes: myv:G155_14230, tmar:MARIT_0467, bpf:BpOF4_05340, gva:HMPREF0424_0054, abq:ABAZ39_06030, gak:X907_0578, azt:TSH58p_03810, rpe:RPE_1761, pmob:HG718_01310, daa:AKL17_2636, gva:HMPREF0424_0934